One subsystem of EMBL GEMs Actinomyces israelii DSM 43320, a genome-scale metabolic model of Actinomyces israelii DSM 43320: 3 reactions and 4 genes.
The model file names no subsystems; reactions are grouped by the subsystem or pathway that their identifiers have in BiGG, VMH, KEGG or MetaCyc, so a group may be only a fragment of its pathway.

reaction | equation | compartment | EC | gene rule | PMID
Murein D,D-carboxypeptidase (murein5p3p) (periplasm) | H2O + Two linked disacharide pentapeptide and tripeptide murein units (uncrosslinked, middle of chain) → D-Alanine + Two linked disacharide tetrapeptide and tripeptide murein units (uncrosslinked, middle of chain) | periplasm | 3.4.16.4 | - | -
Murein polymerizing transglycosylase | 2 Undecaprenyl-diphospho-N-acetylmuramoyl-(N-acetylglucosamine)-L-ala-D-glu-meso-2,6-diaminopimeloyl-D-ala-D-ala [cytosol] → 2 H+ [cytosol] + 2 Undecaprenyl diphosphate [cytosol] + Two linked disacharide pentapeptide murein units (uncrosslinked, middle of chain) [periplasm] | several | - | WP_043560278.1 or WP_043560694.1 or WP_043563150.1 or (WP_043559295.1 and WP_043560278.1) | -
Murein crosslinking transpeptidase 1B:(A2pm->A2pm) (periplasm) | Two linked disacharide pentapeptide murein units (uncrosslinked, middle of chain) → D-Alanyl-D-alanine + Two disacharide linked murein units, pentapeptide corsslinked tripeptide (A2pm->A2pm) (middle of chain) | periplasm | - | WP_043560278.1 | -

Genes: WP_043560278.1, WP_043560694.1, WP_043563150.1, WP_043559295.1

Subsystem: Murein Biosynthesis